Alanine, aspartate and glutamate metabolism in Odoribacter splanchnicus
Subsystem of 28118.6 (emmamglass/PATHGENN), a genome-scale metabolic model of Odoribacter splanchnicus. It holds 19 reactions and 35 genes.
The model file names no subsystems; reactions are grouped by the subsystem or pathway that their identifiers have in BiGG, VMH, KEGG or MetaCyc, so a group may be only a fragment of its pathway.
Gene identifiers with a prefix, such as osp:Odosp_2655, appear to be sequence matches in KEGG and can belong to other species.

1. L-Alanine:NAD+ oxidoreductase (deaminating) (rxn00278_c), EC 1.4.1.1
   H2O + NAD + L-Alanine <=> NADH + NH3 + Pyruvate + H+  (cytosol)
   Genes: osp:Odosp_2655 or osp:Odosp_0782 or avc:NCTC10951_01568

2. (S)-1-Pyrroline-5-Carboxylate:Nadp+ Oxidoreductase (rxn33563_c), EC 1.5.1.12
   2 H2O + NADP + 1-Pyrroline-5-carboxylate <=> NADPH + L-Glutamate + H+  (cytosol)
   Genes: osp:Odosp_1952

3. GLUDC (rxn34786_c), EC 4.1.1.15
   L-Glutamate + H+ => GABA + CO2  (cytosol)
   Genes: osp:Odosp_1307

4. Glutamate-Ammonia Ligase (rxn19836_c), EC 6.3.1.2
   ATP + NH3 + L-Glutamate => ADP + Phosphate + L-Glutamine + H+  (cytosol)
   Genes: osp:Odosp_3141 or osp:Odosp_1211 or osp:Odosp_2805

5. GLUN (rxn30680_c), EC 3.5.1.2, 3.5.1.38, 6.3.5.4
   L-Glutamine + H2O => L-Glutamate + NH3  (cytosol)
   Genes: osp:Odosp_0379 or ctc:CTC_01706 or osp:Odosp_0945 or osp:Odosp_0124 or haxi:HAALTHF_04080n or osp:Odosp_2744 or osp:Odosp_1505 or osp:Odosp_2745

6. 2-oxoglutarate-glutamate aminotransferase (rxn30355_c), EC 2.6.1.1
   2-Oxoglutarate + L-Aspartate <=> L-Glutamate + Oxaloacetate  (cytosol)
   Genes: osp:Odosp_3285 or gac:GACE_1453 or osp:Odosp_2707

7. Glutamate Dehydrogenase 2 (rxn27887_c), EC 1.4.1.3, 1.4.1.4
   H2O + NADP + L-Glutamate <=> NADPH + NH3 + 2-Oxoglutarate + H+  (cytosol)
   Genes: osp:Odosp_2250 or osp:Odosp_2826 or mbj:KQ51_01037 or osp:Odosp_1327

8. GOGAT (rxn27889_c), EC 1.4.1.13
   NADP + 2 L-Glutamate <=> NADPH + 2-Oxoglutarate + L-Glutamine + H+  (cytosol)
   Genes: osp:Odosp_1327

9. 2-Oxoglutaramate amidohydrolase (rxn31885_c), EC 3.5.1.-, 3.5.1.111, 3.5.1.3
   2-Oxoglutaramate + H2O <=> NH3 + 2-Oxoglutarate  (cytosol)
   Genes: osp:Odosp_0440

10. AS (rxn38046_c), EC 6.3.5.4
   H2O + ATP + L-Aspartate + L-Glutamine => PPi + AMP + L-Glutamate + 2 H+ + L-Asparagine  (cytosol)
   Genes: osp:Odosp_0954

11. Glucosamine--Fructose-6-Phosphate Aminotransferase (Isomerizing) (rxn32371_c), EC 2.6.1.16
   D-fructose-6-phosphate + L-Glutamine <=> D-Glucosamine phosphate + L-Glutamate  (cytosol)
   Genes: osp:Odosp_0644

12. 1-Pyrroline-5-Carboxylate Dehydrogenase (rxn32901_c), EC 1.5.1.12
   2 H2O + NAD + 1-Pyrroline-5-carboxylate <=> NADH + L-Glutamate + H+  (cytosol)
   Genes: osp:Odosp_1952

13. ASNN (rxn30618_c), EC 3.5.1.1, 3.5.1.38
   H2O + L-Asparagine => NH3 + L-Aspartate  (cytosol)
   Genes: osp:Odosp_2824 or osp:Odosp_0665

14. L-Aspartate ammonia-lyase (rxn00347_c), EC 3.5.1.38, 4.3.1.1
   L-Aspartate <=> Fumarate + NH3  (cytosol)
   Genes: osp:Odosp_1959 or nev:NTE_00759

15. 2-(Nomega-L-arginino)succinate arginine-lyase (fumarate-forming) (rxn27716_c), EC 4.3.2.1
   L-Argininosuccinate <=> L-Arginine + Fumarate  (cytosol)
   Genes: osp:Odosp_2812

16. L-ASPARTATE-OXIDASE-RXN (rxn32053_c), EC 1.4.3.16, 1.4.3.2
   H2O + O2 + L-Aspartate => Oxaloacetate + NH3 + H2O2  (cytosol)
   Genes: osp:Odosp_0837

17. 2-Oxosuccinamate amidohydrolase (rxn24177_c), EC 3.5.1.-, 3.5.1.3
   2-Oxosuccinamate + H2O <=> NH3 + Oxaloacetate  (cytosol)
   Genes: osp:Odosp_0440

18. L-Aspartate:ammonia ligase (AMP-forming) (rxn00340_c), EC 6.3.1.1, 6.3.5.4
   ATP + NH3 + L-Aspartate => L-Asparagine + PPi + AMP + 2 H+  (cytosol)
   Genes: osp:Odosp_2167

19. ARGSS (rxn27717_c), EC 6.3.4.5
   ATP + L-Aspartate + Citrulline => L-Argininosuccinate + PPi + AMP + 2 H+  (cytosol)
   Genes: bbl:BLBBGE_313 or osp:Odosp_2807

Genes: osp:Odosp_0379, ctc:CTC_01706, osp:Odosp_0945, osp:Odosp_0124, haxi:HAALTHF_04080n, osp:Odosp_2744, osp:Odosp_1505, osp:Odosp_2745, osp:Odosp_1959, nev:NTE_00759, osp:Odosp_0837, osp:Odosp_1307, osp:Odosp_2167, osp:Odosp_0954, osp:Odosp_3141, osp:Odosp_1211, osp:Odosp_2805, osp:Odosp_3285, gac:GACE_1453, osp:Odosp_2707, osp:Odosp_2250, osp:Odosp_2826, mbj:KQ51_01037, osp:Odosp_1327, osp:Odosp_2655, osp:Odosp_0782, avc:NCTC10951_01568, osp:Odosp_0644, osp:Odosp_2824, osp:Odosp_0665, bbl:BLBBGE_313, osp:Odosp_2807, osp:Odosp_1952, osp:Odosp_2812, osp:Odosp_0440